Cardiolipin Biosynthesis CL(15:0cyclo/12:0(3-OH)/15:0cyclo/12:0(3-OH)) (SMP0672628)

Organism: Escherichia coli K-12
Category: Metabolite Pathway / Metabolic

Summary:
Phospholipids are membrane components in E. coli. The major phospholipids of E. coli are phosphatidylethanolamine, phosphatidylglycerol, and cardiolipin. All phospholipids contain sn-glycerol-3-phosphate esterified with fatty acids at the sn-1 and sn-2 positions. The reaction starts from a glycerone phosphate (dihydroxyacetone phosphate) produced in glycolysis. The glycerone phosphate is transformed into an sn-glycerol 3-phosphate (glycerol 3 phosphate) by NADPH-driven glycerol-3-phosphate dehydrogenase. sn-Glycerol 3-phosphate is transformed to a 1-acyl-sn-glycerol 3-phosphate (lysophosphatidic acid). This can be achieved by an sn-glycerol-3-phosphate acyltransferase that interacts either with a long-chain acyl-CoA or with an acyl-[acp]. The 1-acyl-sn-glycerol 3-phosphate is transformed into a 1,2-diacyl-sn-glycerol 3-phosphate (phosphatidic acid) through a 1-acylglycerol-3-phosphate O-acyltransferase. This compound is then converted into a CPD-diacylglycerol through a CTP phosphatidate cytididyltransferase. CPD-diacylglycerol can be transformed either into an L-1-phosphatidylserine or an L-1-phosphatidylglycerol-phosphate through a phosphatidylserine synthase or a phosphatidylglycerophosphate synthase, respectively. The L-1-phosphatidylserine transforms into L-1-phosphatidylethanolamine through a phosphatidylserine decarboxylase. On the other hand, L-1-phosphatidylglycerol-phosphate gets transformed into an L-1-phosphatidyl-glycerol through a phosphatidylglycerophosphatase. These 2 products combine to produce a cardiolipin and an ethanolamine. The L-1 phosphatidyl-glycerol can also interact with cardiolipin synthase resulting in a glycerol and a cardiolipin.

References:
PMID 8041620, PMID 9278503, PMID 16738553, PMID 10074094, PMID 6251087, PMID 6997313, PMID 1557036, PMID 2995358, PMID 2002065, PMID 9205837, PMID 3042771, PMID 7610040, PMID 3003065, PMID 8195097, PMID 9097040, PMID 2846511, PMID 8940025